AGORA2 Bacillus cereus Rock1 15: Drug metabolism
Organism: Bacillus cereus Rock1 15
8 reactions and 8 genes.

1. 5-aminosalicylic acid acetylation
   5-Aminosalicylic Acid (Mesalamine) + Acetyl-CoA => N-Acetyl-5-Aminosalicylic Acid + CoA  (cytosol)
   Genes: 526982.3.1474_48.peg

2. Glycerone Phosphate Phosphohydrolase (Fostamatinib)
   O2 [extracellular space] + R788 (Fostamatinib) [extracellular space] => CO2 [extracellular space] + H+ [cytosol] + phosphate [cytosol] + R406 [extracellular space]
   Genes: 526982.3.4134.peg or 526982.3.5547.peg

3. Chloramphenicol Microbiota nitroreduction
   Chloramphenicol + H+ + NADPH <=> H2O + NADP+ + Nitrosochloramphenicol  (cytosol)
   Genes: 526982.3.4433.peg

4. Clonazepam Microbiota nitroreduction
   Clonazepam + 3 H+ + 3 NADPH <=> 7-Aminoclonazepam + 2 H2O + 3 NADP+  (cytosol)
   Genes: 526982.3.4433.peg

5. Cytidine Deaminase (Gemcitabine)
   Gemcitabine + H2O + H+ => 2,2-Difluorodeoxyuridine + Ammonium  (cytosol)
   Genes: 526982.3.3002.peg or 526982.3.5502.peg

6. Cytosine Deaminase (5-Fluorocytosine)
   5-Fluorocytosine + H2O + H+ => 5-Fluorouracil + Ammonium  (cytosol)
   Genes: 526982.3.5690.peg or 526982.3.5691.peg

7. 5-aminosalicylic acid acetylation
   Acetyl-CoA + Isoniazid <=> N-Acetylisoniazid + CoA  (cytosol)
   Genes: 526982.3.1474_48.peg

8. Nitrazepam Microbiota nitroreduction
   3 H+ + 3 NADPH + Nitrazepam, Benzalin, Neozepam <=> 7-Amino Nitrozepam + 2 H2O + 3 NADP+  (cytosol)
   Genes: 526982.3.4433.peg